SRR9206100.asm1 (Gibbons-Lab/2021_microbiome_course_data): Nucleotides
Organism: an organism or community that the file does not name
4 reactions and 2 genes.
The model file names no subsystems; reactions are grouped by the subsystem or pathway that their identifiers have in BiGG, VMH, KEGG or MetaCyc, so a group may be only a fragment of its pathway.

- DAMP + DATP <=> 2 DADP in the cytosol. Adenylate kinase (d form), encoded by k141_110_94.
- H2O + 3'-Phosphoadenylyl sulfate => Adenosine 5'-phosphosulfate + Phosphate in the cytosol. 3'-Phospho-5'-adenylyl sulfate 3'-phosphohydrolase (EC 3.1.3.7), encoded by k141_82_6.
- CMP + CTP <=> 2 CDP in the cytosol. Adenylate kinase, encoded by k141_110_94.
- CTP + DCMP <=> CDP + DCDP in the cytosol. Adenylate kinase, encoded by k141_110_94.

Genes: k141_110_94, k141_82_6